AGORA2 Clostridium sp SS2 1: Reactions with no subsystem
Organism: Clostridium sp SS2 1
2 reactions and 16 genes.

1. ATP synthase (four protons for one ATP) (ATPS4), EC 3.6.3.14
   ADP [cytosol] + 4 H+ [extracellular space] + phosphate [cytosol] -> ATP [cytosol] + H2O [cytosol] + 3 H+ [cytosol]
   Genes: (411484.7.peg.2578 and 411484.7.peg.2579 and 411484.7.peg.2580 and 411484.7.peg.2581 and 411484.7.peg.2582 and 411484.7.peg.2583 and 411484.7.peg.2584 and 411484.7.peg.2585) or (411484.7.peg.2615 and 411484.7.peg.2616 and 411484.7.peg.2617 and 411484.7.peg.2618 and 411484.7.peg.2619 and 411484.7.peg.2620 and 411484.7.peg.2621 and 411484.7.peg.2622)

2. biomass525
   0.0078094 acyl carrier protein + 0.092476 Peptidoglycan polymer (n subunits) + 0.50006 L-alanine + 0.0078094 S-Adenosyl-L-methionine + 0.28827 L-arginine + 0.23468 L-asparagine + 0.23468 L-aspartate + 40.1701 ATP + 0.0078094 calcium(2+) + 0.0078094 Chloride + 0.0078094 CoA + 0.0078094 Co2+ + 0.12988 CTP + 0.0078094 Cu2+ + 0.08898 L-cysteine + 0.011747 dATP + 0.011747 dCTP + 0.011747 dGTP + DNA replication + 0.011747 dTTP + 0.0078094 FAD + 0.0078094 Fe2+ + 0.0078094 Fe3+ + 0.25601 L-glutamine + 0.25601 L-glutamate + 0.5958 Glycine + 0.001806 glycerol teichoic acid (n=45), linked, unsubstituted + 0.001806 glycerol teichoic acid (n=45), linked, D-ala substituted + 0.001806 glycerol teichoic acid (n=45), linked, glucose substituted + 0.2091 GTP + 34.7965 H2O + 0.092623 L-histidine + 0.28255 L-isoleucine + 0.0078094 potassium + 0.43866 L-leucine + 0.33355 L-lysine + 0.14934 L-methionine + 0.0078094 magnesium + 0.0078094 Mn2+ + 0.0078094 NAD+ + 0.0078094 NADP+ + 0.18056 L-phenylalanine + 0.21543 L-proline + Protein biosynthesis + 0.0078094 Pyridoxal 5-phosphate + 0.0078094 Riboflavin + RNA transcription + 0.2097 L-serine + 0.0078094 sulfate + 0.001885 minor teichoic acid (acetylgalactosamine glucose phosphate, n=30) + 0.24665 L-threonine + 0.055157 L-tryptophan + 0.13425 L-tyrosine + 0.092476 Undecaprenyl diphosphate + 0.14027 UTP + 0.4116 L-valine + 0.0078094 Zinc -> 0.092476 Peptidoglycan polymer (n-1 subunits) + 40 ADP + 0.0078094 apoprotein + Produced biomass + 40 H+ + 39.9922 phosphate + 0.6024 Diphosphate  (cytosol)

Genes: 411484.7.peg.2578, 411484.7.peg.2579, 411484.7.peg.2580, 411484.7.peg.2581, 411484.7.peg.2582, 411484.7.peg.2583, 411484.7.peg.2584, 411484.7.peg.2585, 411484.7.peg.2615, 411484.7.peg.2616, 411484.7.peg.2617, 411484.7.peg.2618, 411484.7.peg.2619, 411484.7.peg.2620, 411484.7.peg.2621, 411484.7.peg.2622